I48 (AGStecher/OMM12-Resource): UDP-N-acetylmuramoyl-pentapeptide biosynthesis I (meso-diaminopimelate containing)
Organism: Bacteroides caecimuris
9 reactions and 7 genes.

1. Phosphoenolpyruvate:UDP-N-acetyl-D-glucosamine 1-carboxyvinyl-transferase (rxn00461_c0), EC 2.5.1.7
   Phosphoenolpyruvate + UDP-N-acetylglucosamine → Phosphate + UDP-N-acetylglucosamine enolpyruvate  (cytosol)
   Genes: QQR16715_1

2. UDP-N-acetylmuramate:NADP+ oxidoreductase (rxn02284_c0), EC 1.3.1.98, 1.1.1.158
   H+ + NADH + UDP-N-acetylglucosamine enolpyruvate → NAD + UDP-MurNAc  (cytosol)
   Genes: QQR17083_1

3. UDP-N-acetylmuramate:L-alanine ligase (ADP-forming) (rxn02286_c0), EC 6.3.2.8
   ATP + L-Alanine + UDP-MurNAc → H+ + ADP + Phosphate + UDP-N-acetylmuramoyl-L-alanine  (cytosol)
   Genes: QQR19098_1

4. UDP-N-acetylmuramoyl-L-alanine:D-glutamate ligase(ADP-forming) (rxn02008_c0), EC 6.3.2.9
   ATP + D-Glutamate + UDP-N-acetylmuramoyl-L-alanine → H+ + ADP + Phosphate + UDP-N-acetylmuramoyl-L-alanyl-D-glutamate  (cytosol)
   Genes: QQR19096_1

5. UDP-N-acetylmuramoyl-L-alanyl-D-glutamate:(L)-meso-2,6-diaminoheptanedioate gamma-ligase (ADP-forming) (rxn02011_c0), EC 6.3.2.13
   ATP + meso-2,6-Diaminopimelate + UDP-N-acetylmuramoyl-L-alanyl-D-glutamate → H+ + ADP + Phosphate + UDP-N-acetylmuramoyl-L-alanyl-D-gamma-glutamyl-meso-2-6-diaminopimelate  (cytosol)
   Genes: QQR19246_1

6. UDP-N-acetylmuramoyl-L-alanyl-D-glutamyl-meso-2,6-diaminoheptanedioate:D-alanyl-D-alanine ligase(ADP-forming) (rxn03164_c0), EC 6.3.2.10
   ATP + Ala-Ala + UDP-N-acetylmuramoyl-L-alanyl-D-gamma-glutamyl-meso-2-6-diaminopimelate → H+ + ADP + Phosphate + UDP-N-acetylmuramoyl-L-alanyl-D-glutamyl-6-carboxy-L-lysyl-D-alanyl- D-alanine  (cytosol)
   Genes: QQR18941_1

7. UDP-N-acetylmuramate:NADP+ oxidoreductase (rxn02285_c0), EC 1.3.1.98, 1.1.1.158
   H+ + NADPH + UDP-N-acetylglucosamine enolpyruvate → NADP + UDP-MurNAc  (cytosol)
   Genes: QQR17083_1

8. D-AlanineD-Alanine ligase (ADP-forming) (rxn00851_c0), EC 6.3.2.4
   ATP + 2 D-Alanine → H+ + ADP + Phosphate + Ala-Ala  (cytosol)
   Genes: QQR18891_1

9. UDP-N-acetylmuramoyl-L-alanyl-D-glutamyl-L-lysine:alanyl-D-alanine ligase (ADP-forming) (rxn03140_c0), EC 6.3.2.10
   ATP + Ala-Ala + UDP-N-acetylmuramoyl-L-alanyl-D-glutamyl-L-lysine → H+ + ADP + Phosphate + UDP-N-acetylmuramoyl-L-alanyl-D-glutamyl-L-lysyl-D-alanyl-D-alanine  (cytosol)
   Genes: QQR18941_1

Genes: QQR16715_1, QQR18891_1, QQR19096_1, QQR19246_1, QQR17083_1, QQR19098_1, QQR18941_1